S-methyl-5-thio-alpha-D-ribose 1-phosphate degradation III in an organism or community that the file does not name
Subsystem of B22L (wtscott31/megasphaera-mjr8396c-gem), a genome-scale metabolic model of an organism or community that the file does not name. It holds 3 reactions and 4 genes.

1. O-acetyl-L-homoserine:methanethiol 3-amino-3-carboxypropyltransferase (rxn00453_c0), EC 2.5.1.49
   MTTL + O-Acetyl-L-homoserine → H+ + L-Methionine + Acetate  (cytosol)
   Genes: NZ_CP007443_1_429 or NZ_CP007443_1_508 or NZ_CP007443_1_619

2. O-acetyl-L-homoserine:hydrogen sulfide S-(3-amino-3-carboxypropyl)transferase (rxn00952_c0), EC 2.5.1.49
   O-Acetyl-L-homoserine + H2S → Acetate + Homocysteine  (cytosol)
   Genes: NZ_CP007443_1_429 or NZ_CP007443_1_508 or NZ_CP007443_1_619

3. O3-acetyl-L-serine:thiosulfate 2-amino-2-carboxyethyltransferase (reducing, L-cysteine-forming) (rxn05733_c0), EC 2.5.1.49
   O-Acetyl-L-serine + H2S2O3 + trdrd → H+ + Acetate + L-Cysteine + Sulfite + trdox  (cytosol)
   Genes: NZ_CP007443_1_429 or NZ_CP007443_1_507 or NZ_CP007443_1_508 or NZ_CP007443_1_619